Lactobacillus rhamnosus strain Lrh4 (Tjmoutinho/Lactobacillus): Nicotinate and nicotinamide metabolism
Organism: Lacticaseibacillus rhamnosus
10 reactions and 9 genes.
The model file names no subsystems; reactions are grouped by the subsystem or pathway that their identifiers have in BiGG, VMH, KEGG or MetaCyc, so a group may be only a fragment of its pathway.

1. N-Ribosylnicotinamide:orthophosphate ribosyltransferase, EC 2.4.2.1
   Phosphate + N-Ribosylnicotinamide <=> H+ + Nicotinamide + Ribose 1-phosphate  (cytosol)
   Genes: 47715_._155_._peg_._1740

2. Nicotinamide amidohydrolase, EC 3.5.1.19, 3.5.1.4
   H2O + Nicotinamide => NH3 + Niacin  (cytosol)
   Genes: 47715_._155_._peg_._2507

3. Nicotinate D-ribonucleoside:orthophosphate ribosyltransferase, EC 2.4.2.1
   Phosphate + Nicotinate D-ribonucleoside <=> H+ + Niacin + Ribose 1-phosphate  (cytosol)
   Genes: 47715_._155_._peg_._1740

4. Nicotinate D-ribonucleotide:diphosphate phosphoribosyltransferase, EC 2.4.2.11
   PPi + Nicotinate ribonucleotide <=> PRPP + Niacin  (cytosol)
   Genes: 47715_._155_._peg_._2508 or 47715_._155_._peg_._334

5. Nicotinate-nucleotide:pyrophosphate phosphoribosyltransferase (carboxylating), EC 2.4.2.19
   H+ + PRPP + Quinolinate => CO2 + PPi + Nicotinate ribonucleotide  (cytosol)
   Genes: 47715_._155_._peg_._1777

6. ATP:nicotinamide-nucleotide adenylyltransferase, EC 2.7.7.1, 2.7.7.18
   ATP + Nicotinate ribonucleotide <=> PPi + Deamido-NAD  (cytosol)
   Genes: 47715_._155_._peg_._396 or 47715_._155_._peg_._396

7. deamido-NAD+:ammonia ligase (AMP-forming), EC 6.3.1.5, 6.3.5.1
   ATP + NH3 + Deamido-NAD => NAD + PPi + AMP + 2 H+  (cytosol)
   Genes: 47715_._155_._peg_._332

8. ATP:N-ribosylnicotinamide 5'-phosphotransferase, EC 2.7.1.22
   ATP + N-Ribosylnicotinamide <=> ADP + H+ + Nicotinamide ribonucleotide  (cytosol)
   Genes: 47715_._155_._peg_._2398

9. ATP:nicotinamide-nucleotide adenylyltransferase, EC 2.7.7.1, 2.7.7.18
   ATP + Nicotinamide ribonucleotide <=> NAD + PPi  (cytosol)
   Genes: 47715_._155_._peg_._396

10. ATP:NAD+ 2'-phosphotransferase, EC 2.7.1.23
   ATP + NAD <=> NADP + ADP + H+  (cytosol)
   Genes: 47715_._155_._peg_._1906